Nitrotoluene degradation - Serratia sp. FS14
KEGG pathway serf00633
Organism: Serratia sp. FS14 (Prokaryotes > Bacteria > Enterobacteria > Serratia)
The steps and any description are KEGG's general ones. This genome's genes are matched to them by orthology.
Class: Metabolism > Xenobiotics biodegradation and metabolism

## Reactions
- Trinitrotoluene => 4-Hydroxylamino-2,6-dinitrotoluene. Trinitrotoluene + 2 NADPH + 2 H+ <=> 4-Hydroxylamino-2,6-dinitrotoluene + 2 NADP+ + H2O (R08014, EC 1.-.-.-). Catalysed by N-ethylmaleimide reductase: L085_05030, L085_17605.
- Trinitrotoluene => 4-Hydroxylamino-2,6-dinitrotoluene. Trinitrotoluene + 2 NADH + 2 H+ <=> 4-Hydroxylamino-2,6-dinitrotoluene + 2 NAD+ + H2O (R08017, EC 1.-.-.-). Catalysed by N-ethylmaleimide reductase: L085_05030, L085_17605.
- Trinitrotoluene => 2-Hydroxylamino-4,6-dinitrotoluene. Trinitrotoluene + 2 NADH + 2 H+ <=> 2-Hydroxylamino-4,6-dinitrotoluene + 2 NAD+ + H2O (R08042, EC 1.-.-.-). Catalysed by N-ethylmaleimide reductase: L085_05030, L085_17605.
